Lreu_draft_3_refined_part02 (Lactobacillus_reuteri_MM41A_GEM): Sterol Biosynthesis
Organism: Limosilactobacillus reuteri
7 reactions and 5 genes.
The model file names no subsystems; reactions are grouped by the subsystem or pathway that their identifiers have in BiGG, VMH, KEGG or MetaCyc, so a group may be only a fragment of its pathway.

1. Hydroxymethylglutaryl CoA reductase, EC 1.1.1.34
   CoA + R Mevalonate + 2 NADP+ ⇌ 2 H+ + Hydroxymethylglutaryl CoA + 2 NADPH  (cytosol)
   Genes: MBLCLPDI_00223 or MBLCLPDI_01136

2. Mevalonate kinase  atp, EC 2.7.1.36
   ATP + R Mevalonate → R 5 Phosphomevalonate + ADP + H+  (cytosol)
   Genes: MBLCLPDI_01002

3. phosphomevalonate kinase, EC 2.7.4.2
   R 5 Phosphomevalonate + ATP → R 5 Diphosphomevalonate + ADP  (cytosol)
   Genes: MBLCLPDI_01000

4. Diphosphomevalonate decarboxylase, EC 4.1.1.33
   R 5 Diphosphomevalonate + ATP → ADP + CO2 + Isopentenyl diphosphate + Phosphate  (cytosol)
   Genes: MBLCLPDI_01001

5. mevalonate kinase (ctp), EC 2.7.1.36
   CTP + R Mevalonate → R 5 Phosphomevalonate + CDP + H+  (cytosol)
   Genes: MBLCLPDI_01002

6. mevalonate kinase (gtp), EC 2.7.1.36
   GTP + R Mevalonate → R 5 Phosphomevalonate + GDP + H+  (cytosol)
   Genes: MBLCLPDI_01002

7. mevalonate kinase (utp), EC 2.7.1.36
   R Mevalonate + UTP → R 5 Phosphomevalonate + H+ + UDP  (cytosol)
   Genes: MBLCLPDI_01002